Starch and sucrose metabolism in Gardnerella vaginalis
Subsystem of 2702.327 (emmamglass/Gardnerella_Pangenome), a genome-scale metabolic model of Gardnerella vaginalis. It holds 14 reactions and 20 genes.
The model file names no subsystems; reactions are grouped by the subsystem or pathway that their identifiers have in BiGG, VMH, KEGG or MetaCyc, so a group may be only a fragment of its pathway.
The model names genes by KEGG entries, such as gvh:HMPREF9231_0237. These are probably homologs, not this organism's own genes.

reaction | equation | compartment | EC | gene rule | PMID
rxn34307_c: Glycoside Hydrolase Family 77 Protein, Located In Cytosol | Maltose <=> D-Glucose + Amylose | cytosol | 2.4.1.25 | gvh:HMPREF9231_0237 or gvg:HMPREF0421_20237 | -
rxn06403_c: D-Glucoside glucohydrolase | D-Glucoside + H2O <=> ROH + D-Glucose | cytosol | 3.2.1.21 | noa:BKM31_32915 | -
rxn31426_c: 1,4-alpha-D-Glucan:orthophosphate alpha-D-glucosyltransferase | Amylose + Glucose-1-phosphate <=> Phosphate + Starch | cytosol | 2.4.1.1 | gvh:HMPREF9231_0237 or gvh:HMPREF9231_1311 or gvg:HMPREF0421_21227 or gva:HMPREF0424_0610 or gvg:HMPREF0421_20237 or gvh:HMPREF9231_0024 | -
rxn16841_c: R09995 | Starch + H2O <=> TRHL | cytosol | - | gvg:HMPREF0421_20568 | -
rxn15226_c: Maltose alpha-D-glucosylmutase | Maltose <=> TRHL | cytosol | 5.4.99.16 | gvh:HMPREF9231_1307 | -
rxn06316_c: Cyclomaltodextrin dextrin-hydrolase (decyclizing) | Cyclomaltodextrin + H2O <=> Maltodextrin | cytosol | 3.2.1.54 | gvg:HMPREF0421_20224 or gvg:HMPREF0421_20921 | -
rxn01967_c: beta-D-Glucose 1-phosphate 1,6-phosphomutase | beta-D-Glucose 1-phosphate <=> beta-D-Glucose 6-phosphate | cytosol | 5.4.2.6 | mbu:Mbur_1556 or aarg:Aargi30884_05980 | -
rxn33580_c: Cellobiose Glucohydrolase | CELB + H2O <=> 2 beta-D-Glucose | cytosol | 3.2.1.21 | noa:BKM31_32915 | -
rxn15233_c: Isomaltose 6-alpha-D-glucanohydrolase | Brachiose + H2O <=> beta-D-Glucose + ALPHA-D-GLUCOSE | cytosol | 3.2.1.10 | gvg:HMPREF0421_20204 | -
rxn32595_c: maltose glucohydrolase | H2O + Maltose <=> 2 ALPHA-D-GLUCOSE | cytosol | 3.2.1.20 | gwc:GWCH70_0704 or ane:AN27039_2097 or bpsc:BBPC_1736 or bfr:BF1397 | -
rxn28256_c: R06088 | H2O + Sucrose <=> ALPHA-D-GLUCOSE + FRUCTOSE | cytosol | 3.2.1.20, 3.2.1.26, 3.2.1.48 | gwc:GWCH70_0704 or ane:AN27039_2097 or bpsc:BBPC_1736 or bfr:BF1397 | -
rxn38344_c: Hexokinase | FRUCTOSE + ATP <=> ADP + H+ + 6-O-phosphonato-beta-D-fructofuranose | cytosol | 2.7.1.1, 2.7.1.4 | gvh:HMPREF9231_0350 | -
rxn37973_c: 1,4-alpha-D-glucan glucohydrolase | H2O => beta-D-Glucose | cytosol | 3.2.1.21, 3.2.1.3 | noa:BKM31_32915 | -
rxn15194_c: D-xylose xylohydrolase | H2O => beta-D-Xylose | cytosol | 3.2.1.37 | hol:HORIV_58920 | -